Starch and sucrose metabolism in Bifidobacterium longum subsp. infantis
Subsystem of Bifidobacterium longum infantis ATCC 15697 (SysBioengLab/iLR578), a genome-scale metabolic model of Bifidobacterium longum subsp. infantis. It holds 19 reactions and 10 genes.

- cellobiose + Water -> 2 D-glucose in the cytoplasm. 1,4-beta-D-Glucan glucohydrolase (EC 3.2.1.21), encoded by Blon_1905 or Blon_0625.
- Water + alpha-Methyl-D-glucoside <-> D-glucose + methanol in the cytoplasm. beta-glucosidase (methyl-alpha-D-glucoside) (EC 3.2.1.21), encoded by Blon_1905 or Blon_0625.
- Water + beta-Methylglucoside <-> D-glucose + methanol in the cytoplasm. beta-glucosidase (EC 3.2.1.21), encoded by Blon_1905 or Blon_0625.
- cellobiose + Water <-> 2 beta D-glucose in the cytoplasm. 1,4-beta-D-Glucan glucohydrolase, reversible (EC 3.2.1.21), encoded by Blon_1905 or Blon_0618 or Blon_0625.
- Dextrin + 5 Water -> 6 D-glucose in the cytoplasm. Maltodextrin glucosidase (dextrin) (EC 3.2.1.20), encoded by Blon_2453.
- Water + Sucrose 6-phosphate -> D-Fructose + D-Glucose 6-phosphate in the cytoplasm. beta-fructofuranosidase (EC 3.2.1.26), encoded by Blon_2056 or Blon_0787.
- Glycogen + proton + hydrogenphosphate <-> D-Glucose 1-phosphate + glycogen(n-1) in the cytoplasm. Glycogen phosphorylase (EC 2.4.1.1), encoded by Blon_0070.
- Water + Isomaltose, Brachiose -> 2 D-glucose in the cytoplasm. Isomaltose 6-alpha-D-glucanohydrolase (EC 3.2.1.10), encoded by Blon_2453.
- Water + Trehalose -> 2 D-glucose in the cytoplasm. Alpha, Alpha-Trehalase (EC 3.2.1.28), no gene assigned.
- Maltose + maltotriose -> D-glucose + Maltotetraose in the cytoplasm. Amylomaltase (maltotriose) (EC 2.4.1.25), encoded by Blon_0139 or Blon_2246.
- Maltose + Maltotetraose -> D-glucose + maltopentaose in the cytoplasm. Amylomaltase (maltotetraose) (EC 2.4.1.25), encoded by Blon_0139 or Blon_2246.
- Maltose + maltopentaose -> D-glucose + Maltohexaose in the cytoplasm. Amylomaltase (maltopentaose) (EC 2.4.1.25), encoded by Blon_0139 or Blon_2246.
- Maltose + Maltohexaose -> D-glucose + maltoheptaose in the cytoplasm. Amylomaltase (maltohexaose) (EC 2.4.1.25), encoded by Blon_0139 or Blon_2246.
- Water + maltoheptaose -> D-glucose + Maltohexaose in the cytoplasm. Maltodextrin glucosidase (maltoheptaose) (EC 3.2.1.1), encoded by Blon_2453.
- Water + Maltohexaose -> D-glucose + maltopentaose in the cytoplasm. Maltodextrin glucosidase (maltohexaose) (EC 3.2.1.1), encoded by Blon_2453.
- Water + maltopentaose -> D-glucose + Maltotetraose in the cytoplasm. Maltodextrin glucosidase (maltopentaose) (EC 3.2.1.1), encoded by Blon_2453.
- Water + Maltotetraose -> D-glucose + maltotriose in the cytoplasm. Maltodextrin glucosidase (maltotetraose) (EC 3.2.1.1), encoded by Blon_2453.
- Water + maltotriose -> D-glucose + Maltose in the cytoplasm. Maltodextrin Glucosidase (Maltotriose) (EC 3.2.1.20), encoded by Blon_2453.
- Water + Maltose -> 2 D-glucose in the cytoplasm. Alpha-Glucosidase (EC 3.2.1.20), encoded by Blon_0137 or Blon_2453.

Genes: Blon_0139, Blon_2246, Blon_1905, Blon_0625, Blon_0618, Blon_2453, Blon_2056, Blon_0787, Blon_0070, Blon_0137